Inositol phosphate metabolism in Streptococcus agalactiae 2603V R
Subsystem of AGORA2 Streptococcus agalactiae 2603V R, a genome-scale metabolic model of Streptococcus agalactiae 2603V R, version 2.01. It holds 7 reactions and 6 genes.

1. 5-deoxy-glucuronate isomerase (EC 5.3.1.-), EC 5.3.1.30
   5-Deoxy glucuronic acid <=> 2-deoxy-5-keto-D-gluconic acid  (cytosol)
   Genes: NP_687716.1

2. ATP:1D-Myo-Inositol-1, 3, 4, 6-Tetrakisphosphate 5-Phosphotransferase, EC 2.7.1.140
   ATP + myo-inositol 1,3,4,6-tetrakisphosphate(8-) => ADP + proton + myo-inositol 1,3,4,5,6-pentakisphosphate(10-)  (cytosol)
   Genes: SAG1929 or NP_688918.1

3. myo-Inositol-hexakisphosphate 6-phosphohydrolase
   Water + myo-inositol hexakisphosphate(12-) <=> myo-inositol 1,3,4,5,6-pentakisphosphate(10-) + hydrogenphosphate  (cytosol)
   Genes: SAG0625

4. Myo-Inositol 1-Phosphatase, EC 3.1.3.25
   Water + 1D-myo-inositol 1-phosphate(2-) => myo-inositol + hydrogenphosphate  (cytosol)
   Genes: SAG0994

5. Myo-Inositol 3-Phosphatase, EC 3.1.3.25
   Water + 1D-myo-inositol 3-phosphate(2-) => myo-inositol + hydrogenphosphate  (cytosol)
   Genes: SAG0994

6. Myo-Inositol 4-Phosphatase, EC 3.1.3.25
   Water + 1D-myo-inositol 4-phosphate(2-) => myo-inositol + hydrogenphosphate  (cytosol)
   Genes: SAG0994

7. ATP:1-phosphatidyl-1D-myo-inositol-4-phosphate 5-phosphotransferase
   ATP + 1-phosphatidyl-1D-myo-inositol 4-phosphate(3-) <=> ADP + proton + phosphatidylinositol 4,5-bisphosphate  (cytosol)
   Genes: NP_687655.1